MetaCyc:L-methionine biosynthesis II in an organism or community that the file does not name
Subsystem of Model Exported from COBRA Toolbox (emilpaulitz/PCM), a genome-scale metabolic model of an organism or community that the file does not name. It holds 4 reactions and 2 genes.

- Adenosine 5-triphosphate + Homoserine + 0.216762 prot_G00498 => Adenosine 5-diphosphate + H+, proton + O-Phosphohomoserine in the chloroplast. H-Ser kinase (EC 2.7.1.39), encoded by ATZin9_2G18590.
- 5-Methyltetrahydropteroyltri-L-glutamate + Homocysteine + 35.1426 prot_G01515 => L-Methionine + Tetrahydropteroyltri-L-glutamate in the chloroplast. 5-Methyltetrahydropteroyltri-L-glutamate:L-homocysteine S-methyltransferase (EC 2.1.1.14), encoded by ATZin9_5G28390.
- Dehydroalanine + 0.447453 prot_standard => 2-Iminopropanoate in the chloroplast. R11100 (EC 4.1.99.1, 4.1.99.2, 4.3.1.17, 4.3.3.8), no gene assigned. Evidence and GPR from Uniprot or BRENDA
- H2O, water + 2-Iminopropanoate + 0.447453 prot_standard => Pyruvate + Ammonia in the chloroplast. 2-iminopropanoate aminohydrolase (EC 3.5.99.10, 4.1.99.1, 4.1.99.2, 4.3.1.17), no gene assigned. Evidence and GPR from Uniprot or BRENDA